One subsystem of AGORA2 Streptococcus agalactiae LMG 15094, a genome-scale metabolic model of Streptococcus agalactiae LMG 15094, version 2.01: 12 reactions and 13 genes.

1. ATP:2-deoxy-5-hydroxymethylcytidine-5-diphosphate phosphotransferase
   2-Deoxy-5-hydroxymethylcytidine-5-diphosphate + ATP ⇌ 2-Deoxy-5-hydroxymethylcytidine-5-triphosphate + ADP  (cytosol)
   Genes: WP_000438312.1

2. dCMP deaminase irreversible
   dCMP + H2O + H+ → dUMP + Ammonium  (cytosol)
   Genes: SAG0090_RS111560

3. 5-Nucleotidase (dUMP), EC 3.1.3.5, 3.1.3.89
   dUMP + H2O → Deoxyuridine + phosphate  (cytosol)
   Genes: SAG0090_RS110885

4. dCTP aminohydrolase (dUMP-forming)
   dCTP + 2 H2O → dUMP + Ammonium + Diphosphate  (cytosol)
   Genes: WP_000526762.1 or SAG0090_RS115680

5. DUTP Diphosphatase, EC 3.6.1.-, 3.6.1.23, 3.6.1.9
   dUTP + H2O → dUMP + H+ + Diphosphate  (cytosol)
   Genes: (QOR44_RS00815 or SAG0090_RS110490) or (WP_000905327.1 or SAG0090_RS116005)

6. 5-Nucleotidase (UMP), EC 3.1.3.5
   H2O + UMP → phosphate + Uridine  (cytosol)
   Genes: SAG0090_RS110885

7. Pyrimidine-Nucleoside Phosphorylase (Uracil), EC 2.4.2.2, 2.4.2.3
   phosphate + Uridine ⇌ alpha-D-Ribose 1-phosphate + uracil  (cytosol)
   Genes: SAG0090_RS118880 or SAG0090_RS116935 or udp

8. 5-Nucleotidase (dCMP), EC 3.1.3.5, 3.1.3.89
   dCMP + H2O → Deoxycytidine + phosphate  (cytosol)
   Genes: SAG0090_RS110885

9. Deoxycytidine Deaminase, EC 3.5.4.5
   Deoxycytidine + H2O + H+ → Deoxyuridine + Ammonium  (cytosol)
   Genes: (WP_000526762.1 or SAG0090_RS115680) or SAG0090_RS112880

10. 5-Nucleotidase (CMP), EC 3.1.3.5, 3.1.3.91
   CMP + H2O → Cytidine + phosphate  (cytosol)
   Genes: SAG0090_RS110885

11. Cytidine Deaminase, EC 3.5.4.5
   Cytidine + H2O + H+ → Ammonium + Uridine  (cytosol)
   Genes: (SAG0090_RS115680 or WP_000526762.1) or SAG0090_RS112880

12. 5-Nucleotidase (dTMP), EC 3.1.3.35, 3.1.3.5, 3.1.3.89
   dTMP + H2O → phosphate + Thymidine  (cytosol)
   Genes: SAG0090_RS110885

Genes: WP_000438312.1, SAG0090_RS115680, WP_000526762.1, SAG0090_RS112880, SAG0090_RS111560, QOR44_RS00815, SAG0090_RS110490, WP_000905327.1, SAG0090_RS116005, SAG0090_RS110885, SAG0090_RS118880, SAG0090_RS116935, udp

Subsystem: Pyrimidine catabolism